L-lysine biosynthesis VI in an organism or community that the file does not name
Subsystem of Coproplasma_avistercoris_corn_gapFilled_adapted (ParkinsonLab/Chicken_microbiome), a genome-scale metabolic model of an organism or community that the file does not name. It holds 8 reactions and 6 genes.

1. ATP:L-aspartate 4-phosphotransferase (rxn00337_c0), EC 2.7.2.4
   ATP + L-Aspartate <-> ADP + 4-Phospho-L-aspartate  (cytosol)
   Genes: k141_235_4774_3467
   KEGG R00480; MetaNetX MNXR96085

2. L-Aspartate-4-semialdehyde:NADP+ oxidoreductase (phosphorylating) (rxn01643_c0), EC 1.2.1.11
   Phosphate + NADP + L-Aspartate4-semialdehyde <-> H+ + NADPH + 4-Phospho-L-aspartate  (cytosol)
   Genes: k141_194_2649_3662
   KEGG R02291; MetaNetX MNXR96039

3. L-Aspartate-4-semialdehyde hydro-lyase (adding pyruvate and cyclizing) (rxn01644_c0), EC 4.3.3.7, 4.2.1.52
   Pyruvate + L-Aspartate4-semialdehyde -> H+ + H2O + (2S,4S)-4-Hydroxy-2,3,4,5-tetrahydrodipicolinate  (cytosol)
   Genes: k141_194_3860_4738

4. 2,3,4,5-Tetrahydrodipicolinate:NAD+ oxidoreductase (rxn02928_c0), EC 1.17.1.8, 1.3.1.26
   H+ + NADH + (2S,4S)-4-Hydroxy-2,3,4,5-tetrahydrodipicolinate -> H2O + NAD + tetrahydrodipicolinate  (cytosol)
   Genes: k141_194_4744_5481

5. 2,3,4,5-Tetrahydrodipicolinate:NADP+ oxidoreductase (rxn02929_c0), EC 1.17.1.8, 1.3.1.26
   H+ + NADPH + (2S,4S)-4-Hydroxy-2,3,4,5-tetrahydrodipicolinate -> H2O + NADP + tetrahydrodipicolinate  (cytosol)
   Genes: k141_194_4744_5481

6. LL-2,6-Diaminoheptanedioate 2-epimerase (rxn01974_c0), EC 5.1.1.7
   LL-2,6-Diaminopimelate <-> meso-2,6-Diaminopimelate  (cytosol)
   Genes: k141_692_4423_3593
   KEGG R02735; MetaNetX MNXR97143

7. meso-2,6-diaminoheptanedioate carboxy-lyase (L-lysine-forming) (rxn00313_c0), EC 4.1.1.20
   H+ + meso-2,6-Diaminopimelate -> CO2 + L-Lysine  (cytosol)
   KEGG R00451; MetaNetX MNXR97141

8. LL-2,6-diaminoheptanedioate:2-oxoglutarate aminotransferase (rxn07441_c0), EC 2.6.1.83
   2-Oxoglutarate + LL-2,6-Diaminopimelate -> H+ + H2O + L-Glutamate + tetrahydrodipicolinate  (cytosol)
   Genes: k141_234_1428_2576
   KEGG R07613; MetaNetX MNXR97144

Genes: k141_235_4774_3467, k141_194_2649_3662, k141_194_3860_4738, k141_692_4423_3593, k141_194_4744_5481, k141_234_1428_2576